One subsystem of CL_bin_17_pep (JianfengLiu1/Biohydrogen_GEMs_iMeta), a genome-scale metabolic model of an organism or community that the file does not name: 8 reactions and 3 genes.
The model file names no subsystems; reactions are grouped by the subsystem or pathway that their identifiers have in BiGG, VMH, KEGG or MetaCyc, so a group may be only a fragment of its pathway.

1. Murein polymerizing transglycosylase
   2 Undecaprenyl-diphospho-N-acetylmuramoyl-(N-acetylglucosamine)-L-ala-D-glu-meso-2,6-diaminopimeloyl-D-ala-D-ala [cytosol] => 2 H+ [cytosol] + Two linked disacharide pentapeptide murein units (uncrosslinked, middle of chain) [periplasm] + 2 Undecaprenyl diphosphate [cytosol]
   Genes: CL_bin_17_GM000121 or (CL_bin_17_GM000121 and CL_bin_17_GM000563)

2. Murein crosslinking transpeptidase 1A:(A2pm->D-ala) (periplasm)
   Two linked disacharide pentapeptide murein units (uncrosslinked, middle of chain) => D-Alanine + Two disacharide linked murein units, pentapeptide crosslinked tetrapeptide (A2pm->D-ala) (middle of chain)  (periplasm)

3. Murein D,D-carboxypeptidase (murein5px4p) (periplasm), EC 3.4.16.4
   H2O + Two disacharide linked murein units, pentapeptide crosslinked tetrapeptide (A2pm->D-ala) (middle of chain) => D-Alanine + Two disacharide linked murein units, tetrapeptide corsslinked tetrapeptide (A2pm->D-ala) (middle of chain)  (periplasm)
   Genes: CL_bin_17_GM000462

4. Murein D,D-carboxypeptidase (murein5p5p) (periplasm), EC 3.4.16.4
   H2O + Two linked disacharide pentapeptide murein units (uncrosslinked, middle of chain) => D-Alanine + Two linked disacharide pentapeptide and tetrapeptide murein units (uncrosslinked, middle of chain)  (periplasm)
   Genes: CL_bin_17_GM000462

5. Murein D,D-carboxypeptidase (murein5p4p) (periplasm), EC 3.4.16.4
   H2O + Two linked disacharide pentapeptide and tetrapeptide murein units (uncrosslinked, middle of chain) => D-Alanine + Two linked disacharide tetrapeptide murein units (uncrosslinked, middle of chain)  (periplasm)
   Genes: CL_bin_17_GM000462

6. Murein L,D-carboxypeptidase (murein5p5p) (periplasm), EC 3.4.17.13
   H2O + Two linked disacharide pentapeptide murein units (uncrosslinked, middle of chain) => D-Alanyl-D-alanine + Two linked disacharide pentapeptide and tripeptide murein units (uncrosslinked, middle of chain)  (periplasm)

7. Murein D,D-carboxypeptidase (murein5p3p) (periplasm), EC 3.4.16.4
   H2O + Two linked disacharide pentapeptide and tripeptide murein units (uncrosslinked, middle of chain) => D-Alanine + Two linked disacharide tetrapeptide and tripeptide murein units (uncrosslinked, middle of chain)  (periplasm)
   Genes: CL_bin_17_GM000462

8. Murein L,D-carboxypeptidase (murein4p3p) (periplasm), EC 3.4.17.13
   H2O + Two linked disacharide tetrapeptide and tripeptide murein units (uncrosslinked, middle of chain) => D-Alanine + Two linked disacharide tripeptide murein units (uncrosslinked, middle of chain)  (periplasm)

Genes: CL_bin_17_GM000462, CL_bin_17_GM000121, CL_bin_17_GM000563

Subsystem: Murein Biosynthesis